P1_A7 (Mvgnu/glyclact): Glycine and Serine Metabolism
Organism: an organism or community that the file does not name
14 reactions and 20 genes.
The model file names no subsystems; reactions are grouped by the subsystem or pathway that their identifiers have in BiGG, VMH, KEGG or MetaCyc, so a group may be only a fragment of its pathway.

1. (S)-alpha-hydroxyglutarate dehydrogenase, EC 1.1.1.272, 1.1.1.399
   (S)-2-Hydroxyglutarate + Nicotinamide adenine dinucleotide <=> 2-Oxoglutarate + H+ + Nicotinamide adenine dinucleotide - reduced  (cytosol)
   Genes: KGOJKEHJ_03999

2. D-serine dehydrogenase
   Nicotinamide adenine dinucleotide phosphate + D-Serine <=> 2-Aminomalonate semialdehyde + H+ + Nicotinamide adenine dinucleotide phosphate - reduced  (cytosol)
   Genes: KGOJKEHJ_04405

3. L-serine dehydrogenase, EC 1.1.1.276
   Nicotinamide adenine dinucleotide phosphate + L-Serine <=> 2-Aminomalonate semialdehyde + H+ + Nicotinamide adenine dinucleotide phosphate - reduced  (cytosol)
   Genes: KGOJKEHJ_00748 or KGOJKEHJ_04405

4. Phosphoglycerate dehydrogenase, EC 1.1.1.95
   3-Phospho-D-glycerate + Nicotinamide adenine dinucleotide => 3-Phosphohydroxypyruvate + H+ + Nicotinamide adenine dinucleotide - reduced  (cytosol)
   Genes: KGOJKEHJ_00044 or KGOJKEHJ_00086 or KGOJKEHJ_00115 or KGOJKEHJ_03999 or KGOJKEHJ_04010

5. Phosphoserine transaminase, EC 2.6.1.52
   3-Phosphohydroxypyruvate + L-Glutamate => 2-Oxoglutarate + O-Phospho-L-serine  (cytosol)
   Genes: KGOJKEHJ_00984

6. Phosphoserine phosphatase (L-serine), EC 3.1.3.3
   H2O + O-Phospho-L-serine => Phosphate + L-Serine  (cytosol)
   Genes: KGOJKEHJ_00905 or KGOJKEHJ_03951

7. Glycine hydroxymethyltransferase, reversible, EC 2.1.2.1
   L-Serine + 5,6,7,8-Tetrahydrofolate <=> Glycine + H2O + 5,10-Methylenetetrahydrofolate  (cytosol)
   Genes: KGOJKEHJ_02812

8. Glycine C-acetyltransferase, EC 2.3.1.29, 2.3.1.37
   Acetyl-CoA + Glycine <=> L-2-Amino-3-oxobutanoate + Coenzyme A  (cytosol)
   Genes: KGOJKEHJ_04577

9. L-serine deaminase, EC 4.3.1.15, 4.3.1.17, 4.3.1.19
   L-Serine => Ammonium + Pyruvate  (cytosol)
   Genes: KGOJKEHJ_00416 or KGOJKEHJ_00910 or KGOJKEHJ_00919 or KGOJKEHJ_01301 or (KGOJKEHJ_00416 and KGOJKEHJ_00910)

10. Phospho-L-serine phosphatase (periplasmic), EC 3.1.3.3
   H2O + O-Phospho-L-serine => Phosphate + L-Serine  (periplasm)
   Genes: KGOJKEHJ_02377

11. Sarcosine oxidase, EC 1.5.3.1
   H2O + O2 + Sarcosine => Formaldehyde + Glycine + Hydrogen peroxide  (cytosol)
   Genes: KGOJKEHJ_01176

12. D-serine deaminase, EC 4.3.1.18
   D-Serine => Ammonium + Pyruvate  (cytosol)
   Genes: KGOJKEHJ_00106

13. S-2-hydroxyglutarate oxidase
   (S)-2-Hydroxyglutarate + O2 => 2-Oxoglutarate + Hydrogen peroxide  (cytosol)

14. L-threonine dehydrogenase, EC 1.1.1.103
   Nicotinamide adenine dinucleotide + L-Threonine => L-2-Amino-3-oxobutanoate + H+ + Nicotinamide adenine dinucleotide - reduced  (cytosol)
   Genes: KGOJKEHJ_04576